One subsystem of iCHO3K_cho_generic_unblocked (LewisLabUCSD/iCHO3K), a genome-scale metabolic model of an organism or community that the file does not name: 4 reactions and 4 genes.
The model file names no subsystems; reactions are grouped by the subsystem or pathway that their identifiers have in BiGG, VMH, KEGG or MetaCyc, so a group may be only a fragment of its pathway.

- desmosterol; 3beta-cholesta-5,24-dien-3-ol + H+ + NADPH -> chsterol c + NADP+ in the endoplasmic reticulum. Desmosterol Reductase, encoded by 100769920.
- atp c10h12n5o13p3 + (r)-mevalonate; 3,5-dihydroxy-3-methylvaleric acid -> r 5 phosphomevalonate c6h10o7p + adp c10h12n5o10p2 + H+ in the cytosol. mevalonate kinase (atp) cytosol, encoded by 100751653.
- r 5 phosphomevalonate c6h10o7p + atp c10h12n5o13p3 -> r 5 diphosphomevalonate c6h10o10p2 + adp c10h12n5o10p2 in the cytosol. phosphomevalonate kinase, cytosol, encoded by 100759992.
- r 5 diphosphomevalonate c6h10o10p2 + atp c10h12n5o13p3 -> adp c10h12n5o10p2 + co2 + isopentenyl diphosphate + phosphate in the cytosol. diphosphomevalonate decarboxylase, cytosol, encoded by 100766541.

Subsystem: Squalene and cholesterol synthesis